Citric Acid Cycle in an organism or community that the file does not name
Subsystem of SRR9206313.asm1 (Gibbons-Lab/2021_microbiome_course_data), a genome-scale metabolic model of an organism or community that the file does not name. It holds 16 reactions and 21 genes.
The model file names no subsystems; reactions are grouped by the subsystem or pathway that their identifiers have in BiGG, VMH, KEGG or MetaCyc, so a group may be only a fragment of its pathway.

- CoA + S Succinyldihydrolipoamide → Dihydrolipoamide + Succinyl-CoA in the cytosol. Oxoglutarate dehydrogenase (dihydrolipoamide S-succinyltransferase) (EC 2.3.1.61), encoded by k141_32_29.
- ATP + CoA + Succinate ⇌ ADP + Phosphate + Succinyl-CoA in the cytosol. Succinyl-CoA synthetase (ADP-forming) (EC 6.2.1.5), encoded by k141_25_34 or (k141_96_29 and k141_96_30).
- FADH2 + Fumarate → FAD + Succinate in the cytosol. FRD (EC 1.3.5.1), encoded by k141_25_25.
- Fumarate + Menaquinol 8 → Menaquinone 8 + Succinate in the cytosol. Fumarate reductase, encoded by k141_25_25.
- 2-Demethylmenaquinol 8 + Fumarate → 2-Demethylmenaquinone 8 + Succinate in the cytosol. Fumarate reductase (EC 1.3.99.1), encoded by k141_25_25.
- Fumarate + H2O ⇌ L-Malate in the cytosol. Fumarase (EC 4.2.1.2), encoded by k141_110_98 or k141_50_8.
- L-Malate + NAD+ ⇌ H+ + NADH + Oxaloacetate in the cytosol. Malate dehydrogenase (EC 1.1.1.299, 1.1.1.37), encoded by k141_46_79.
- Acetyl-CoA + H2O + Oxaloacetate → Citrate + CoA + H+ in the cytosol. Citrate synthase (EC 2.3.3.1, 2.3.3.16, 2.3.3.3), encoded by k141_135_42.
- Citrate ⇌ Isocitrate in the cytosol. Aconitate hydratase (EC 4.2.1.3), encoded by k141_135_44 or (k141_27_3 and k141_27_4).
- Cis-Aconitate + H2O ⇌ Isocitrate in the cytosol. Aconitase (half-reaction B, Isocitrate hydro-lyase) (EC 4.2.1.3), encoded by k141_135_44.
- Isocitrate + NADP+ ⇌ 2-Oxoglutarate + CO2 + NADPH in the cytosol. Isocitrate dehydrogenase (NADP) (EC 1.1.1.42), encoded by k141_135_43.
- 2-Oxoglutarate + CoA + NAD+ → CO2 + NADH + Succinyl-CoA in the cytosol. 2-Oxogluterate dehydrogenase (EC 1.2.1.52, 1.2.4.2, 1.8.1.4, 2.3.1.61), encoded by k141_117_31 or k141_25_27 or (k141_25_27 and k141_32_29) or (k141_32_27 and k141_32_29).
- 2-Oxoglutarate + CoA + 2 Oxidized ferredoxin → CO2 + 2 Reduced ferredoxin + H+ + Succinyl-CoA in the cytosol. MNXR84838, encoded by k141_104_78 and k141_104_79.
- 2-Oxoglutarate + H+ → CO2 + Succinic semialdehyde in the cytosol. 2 oxoglutarate decarboxylase (EC 4.1.1.71), encoded by k141_114_21 or k141_27_42.
- Citrate ⇌ Cis-Aconitate + H2O in the cytosol. Aconitase (half-reaction A, Citrate hydro-lyase) (EC 4.2.1.3), encoded by k141_135_44.
- FADH2 + Fumarate → FAD + Succinate in the cytosol. Succinate dehydrogenase (EC 1.3.5.1), encoded by k141_25_25 or k141_37_4.